starting_model (opencobra/cobratoolbox): Galactose metabolism
Organism: Homo sapiens
12 reactions and 19 genes.

1. GALK
   ATP(4-) + D-Galactose => proton + ADP + alpha-D-Galactose 1-phosphate  (cytosol)
   Genes: (GALK1) or (GALK2) or (GALK2)

2. Galactose 1 phosphate uridylyltransferase, EC 2.7.7.10, 2.7.7.64
   proton + UTP + alpha-D-Galactose 1-phosphate <=> UDPgalactose + Diphosphate  (cytosol)
   Genes: (GALT) or (GALT) or (GALT)

3. UDPglucose 4-epimerase, EC 5.1.3.2
   UDPglucose <=> UDPgalactose  (cytosol)
   Genes: (GALE) or (GALE)

4. UDPglucose--hexose-1-phosphate uridylyltransferase, EC 2.7.7.12
   alpha-D-Galactose 1-phosphate + UDPglucose <=> UDPgalactose + D-Glucose 1-phosphate  (cytosol)
   Genes: (GALT) or (GALT) or (GALT)

5. GALU
   proton + D-Glucose 1-phosphate + UTP <=> Diphosphate + UDPglucose  (cytosol)
   Genes: (UGP2) or (UGP2) or (UGP2)

6. D-Galactose:NADP+ 1-oxidoreductase, EC 1.1.1.21
   proton + Nicotinamide adenine dinucleotide phosphate - reduced + D-Galactose <=> Nicotinamide adenine dinucleotide phosphate + Galactitol  (cytosol)
   Genes: (AKR1B1) or (AKR1A1) or (AKR1A1)

7. Ketohexokinase (D-tagatose)
   ATP(4-) + D-tagatose => proton + ADP + D-Tagatose 1-phosphate  (cytosol)
   Genes: (KHK) or (KHK)

8. D-Tagatose 1-phosphate D-glyceraldehyde-3-phosphate-lyase
   D-Tagatose 1-phosphate <=> Dihydroxyacetone phosphate + D-Glyceraldehyde  (cytosol)
   Genes: ALDOB

9. B-galactosidase, extracellular, EC 3.2.1.108, 3.2.1.23
   H2O + Lactose => D-glucose + D-Galactose  (extracellular space)
   Genes: LCT

10. B-galactosidase,lysosomal, EC 3.2.1.108, 3.2.1.23
   H2O + Lactose => D-Galactose + D-glucose  (lysosome)
   Genes: (CTSA) and (GLB1) and (GALNS) and (NEU1) or (CTSA) and (GLB1)

11. Sucrose hydrolyzing enxyme  extracellular, EC 2.4.1.10, 2.4.1.4, 2.4.1.9
   H2O + Sucrose => D-glucose + D-Fructose  (extracellular space)
   Genes: (SI) or (MGAM)

12. UDPgalactose:D-glucose 4-beta-D-galactosyltransferase, Golgi apparatus, EC 2.4.1.22
   UDPgalactose + D-glucose => proton + UDP + Lactose  (Golgi apparatus)
   Genes: (LALBA) and (B4GALT1) or (B4GALT2) or (B4GALT2)

Genes: ALDOB, GALK1, GALK2, AKR1B1, AKR1A1, GALT, UGP2, KHK, LCT, CTSA, GLB1, GALNS, NEU1, SI, MGAM, GALE, LALBA, B4GALT1, B4GALT2